One subsystem of AGORA2 Salmonella enterica subsp enterica serovar Newport str CVM 35188, a genome-scale metabolic model of Salmonella enterica subsp enterica serovar Newport str CVM 35188, version 2.01: 34 reactions and 66 genes.

1. S-(2-Hydroxyacyl)glutathione hydrolase
   Water + S-(2-Hydroxyacyl)glutathione <=> 2-Hydroxy carboxylate + Reduced glutathione  (cytosol)
   Genes: WP_000286124.1

2. Lactoylglutathione Lyase, EC 4.4.1.5
   Reduced glutathione + methylglyoxal => (R)-S-lactoylglutathionate(1-)  (cytosol)
   Genes: SEEN188_RS36125 or WP_001237787.1
   Rhea 19072; KEGG R02530; MetaNetX MNXR100355

3. Hydroxyacylglutathione Hydrolase, EC 3.1.2.6
   Water + (R)-S-lactoylglutathionate(1-) => Reduced glutathione + proton + D-lactate  (cytosol)
   Genes: (WP_001052772.1 or SEEN188_RS41130) or WP_000286124.1
   Rhea 25248; KEGG R01736; MetaNetX MNXR100353

4. D-Lactate dehydrogenase irreversible, EC 1.1.2.4, 1.1.2.5
   2 Ferricytochrome c + D-lactate => 2 Ferrocytochrome C + 2 proton + Pyruvate  (cytosol)
   Genes: SEEN188_RS37155 or SEEN188_RS40810 or WP_000095238.1
   MetaNetX MNXR68632

5. 2-aceto-2-hydroxybutanoate synthase, EC 2.2.1.6
   2-Oxobutanoate + proton + Pyruvate => (S)-2-Aceto-2-hydroxybutanoate + Carbon dioxide  (cytosol)
   Genes: WP_000168439.1
   MetaNetX MNXR76182

6. acetylenedicarboxylate carboxy-lyase (pyruvate-forming)
   Acetylenedicarboxylate + Water + proton <=> Carbon dioxide + Pyruvate  (cytosol)
   Genes: WP_001173264.1

7. D-Lactate Dehydrogenase, EC 1.1.1.28
   D-lactate + Nicotinamide adenine dinucleotide <=> proton + Nicotinamide adenine dinucleotide - reduced + Pyruvate  (cytosol)
   Genes: (WP_000095238.1 or SEEN188_RS37155 or SEEN188_RS40810) or (WP_000095238.1 or SEEN188_RS37155 or SEEN188_RS40810)
   Rhea 16372; KEGG R00704; MetaNetX MNXR101037

8. pyruvate formate lyase, EC 2.3.1.54
   Coenzyme A + Pyruvate => Acetyl-CoA + Formate  (cytosol)
   Genes: (SEEN188_RS31175 or SEEN188_RS29970 or SEEN188_RS32215 or SEEN188_RS25295) or (SEEN188_RS32210 or SEEN188_RS31180 or SEEN188_RS29980)
   MetaNetX MNXR4175

9. acetaldehyde dehydrogenase (acetylating), EC 1.2.1.10
   Acetaldehyde + Coenzyme A + Nicotinamide adenine dinucleotide <=> Acetyl-CoA + proton + Nicotinamide adenine dinucleotide - reduced  (cytosol)
   Genes: SEEN188_RS41480 or SEEN188_RS34125 or SEEN188_RS37650
   MetaNetX MNXR353

10. Acetyl-CoA:carbon-dioxide ligase (ADP-forming), EC 6.4.1.2
   Acetyl-CoA + Carboxybiotin-carboxyl-carrier protein => Holocarboxylase (biotin covalent bound to Lys residue of apoC) + Malonyl-CoA  (cytosol)
   Genes: SEEN188_RS41965 and SEEN188_RS33220
   MetaNetX MNXR48676

11. Pyruvate-flavodoxin oxidoreductase (EC 1.2.7.-), EC 1.2.7.1
   Acetyl-CoA + Carbon dioxide + Reduced ferredoxin <=> Coenzyme A + Oxidized ferredoxin + proton + Pyruvate  (cytosol)
   Genes: SEEN188_RS37170
   MetaNetX MNXR84837

12. pyruvate oxidase, EC 1.2.2.2
   Water + Pyruvate + Ubiquinone-8 => Acetate + Carbon dioxide + Ubiquinol-8  (cytosol)
   Genes: SEEN188_RS31450
   MetaNetX MNXR55841

13. acetate kinase, EC 2.7.2.1
   Acetate + ATP <=> Acetyl phosphate + ADP  (cytosol)
   Genes: (WP_000120657.1 or SEEN188_RS25290 or WP_000095689.1 or SEEN188_RS42115) or SEEN188_RS25290
   MetaNetX MNXR390

14. acylphosphatase (2), EC 3.6.1.7
   Acetyl phosphate + Water => Acetate + proton + hydrogenphosphate  (cytosol)
   Genes: SEEN188_RS29675
   MetaNetX MNXR461

15. Pyrophosphate:acetate phosphotransferase
   Acetate + Diphosphate => Acetyl phosphate + hydrogenphosphate  (cytosol)
   Genes: SEEN188_RS27370 or WP_000855343.1 or SEEN188_RS39045 or WP_000428751.1
   MetaNetX MNXR8294

16. phosphotransacetylase, EC 2.3.1.8
   Acetyl-CoA + hydrogenphosphate <=> Acetyl phosphate + Coenzyme A  (cytosol)
   Genes: SEEN188_RS42110 or WP_000582925.1 or WP_000086692.1
   MetaNetX MNXR4502

17. pyruvate decarboxylase, EC 4.1.1.1
   proton + Pyruvate => Acetaldehyde + Carbon dioxide  (cytosol)
   Genes: SEEN188_RS41765 or SEEN188_RS41765
   MetaNetX MNXR4550

18. pyruvate oxidase, EC 1.2.3.3
   proton + O2 + hydrogenphosphate + Pyruvate => Acetyl phosphate + Carbon dioxide + Hydrogen peroxide  (cytosol)
   Genes: WP_000815309.1
   MetaNetX MNXR4372

19. D-lactate dehydrogenase, EC 1.1.2.4
   D-lactate + Ubiquinone-8 => Pyruvate + Ubiquinol-8  (cytosol)
   Genes: WP_000095238.1 or SEEN188_RS40810 or SEEN188_RS37155
   MetaNetX MNXR69308

20. L-Citramalyl-CoA hydro-lyase
   (3S)-citramalyl-CoA(5-) <=> Water + itaconyl-CoA(5-)  (cytosol)
   Genes: SEEN188_RS43665

21. aldehyde dehydrogenase (aminoacetaldehyde, nad[c]), EC 1.2.1.3
   Aminoacetaldehyde + Water + Nicotinamide adenine dinucleotide <=> Glycine + 2 proton + Nicotinamide adenine dinucleotide - reduced  (cytosol)
   Genes: SEEN188_RS25860 or WP_000153505.1 or WP_001097672.1 or WP_000183991.1
   MetaNetX MNXR27865

22. (R)-Acetoin racemase
   (R)-Acetoin <=> (S)-Acetoin  (cytosol)
   Genes: SEEN188_RS32380 or SEEN188_RS37870 or WP_000816284.1

23. 2-Oxogluterate synthase, EC 1.2.4.2, 1.8.1.4, 2.3.1.61
   Carbon dioxide + Nicotinamide adenine dinucleotide - reduced + Succinyl-CoA => 2-Oxoglutarate + Coenzyme A + Nicotinamide adenine dinucleotide  (cytosol)
   Genes: SEEN188_RS38115 or SEEN188_RS38110 or WP_000972955.1
   MetaNetX MNXR595

24. alcohol dehydrogenase (glycerol), EC 1.1.1.1
   D-Glyceraldehyde + proton + Nicotinamide adenine dinucleotide - reduced <=> Glycerol + Nicotinamide adenine dinucleotide  (cytosol)
   Genes: SEEN188_RS37650 or SEEN188_RS27470 or WP_000864928.1 or SEEN188_RS36775 or SEEN188_RS34125 or WP_000152557.1
   MetaNetX MNXR68334

25. 2-Hydroxyethylenedicarboxylate hydro-lyase
   enol-Oxaloacetate <=> Acetylenedicarboxylate + Water  (cytosol)
   Genes: WP_001173264.1

26. Lactaldehyde Dehydrogenase, EC 1.2.1.22
   Water + (S)-lactaldehyde + Nicotinamide adenine dinucleotide => 2 proton + L-lactate + Nicotinamide adenine dinucleotide - reduced  (cytosol)
   Genes: SEEN188_RS44725 or SEEN188_RS32560
   Rhea 14280; KEGG R01446; MetaNetX MNXR101018

27. S lactate acetaldehyde lyase formate forming
   L-lactate => Acetaldehyde + Formate  (cytosol)
   Genes: SEEN188_RS27900

28. L-Lactate dehydrogenase, irreversible
   2 Ferricytochrome c + L-lactate => 2 Ferrocytochrome C + 2 proton + Pyruvate  (cytosol)
   Genes: SEEN188_RS42535

29. L-Lactate dehydrogenase (ubiquinone), EC 1.1.2.3
   L-lactate + Ubiquinone-8 => Pyruvate + Ubiquinol-8  (cytosol)
   Genes: SEEN188_RS42535
   MetaNetX MNXR55668

30. L-Lactate dehydrogenase (menaquinone), EC 1.1.2.3
   L-lactate + Menaquinone 8 => Menaquinol 8 + Pyruvate  (cytosol)
   Genes: SEEN188_RS42535
   MetaNetX MNXR69304

31. Lactaldehyde reductase (glycolaldehyde)
   glycolaldehyde + proton + Nicotinamide adenine dinucleotide - reduced <=> 1,2-Ethanediol + Nicotinamide adenine dinucleotide  (cytosol)
   Genes: WP_000009256.1 or SEEN188_RS26650 or WP_000013570.1
   MetaNetX MNXR14888

32. Malic Enzyme (NADP), EC 1.1.1.40
   L-malate + Nicotinamide adenine dinucleotide phosphate => Carbon dioxide + Nicotinamide adenine dinucleotide phosphate - reduced + Pyruvate  (cytosol)
   Genes: SEEN188_RS41440 or WP_000344299.1
   Rhea 18256; KEGG R00216; MetaNetX MNXR101443

33. Methylglyoxal Synthase, EC 4.2.3.3
   Dihydroxyacetone phosphate => methylglyoxal + hydrogenphosphate  (cytosol)
   Genes: SEEN188_RS29710 or WP_000424187.1
   Rhea 17940; KEGG R01016; MetaNetX MNXR101551

34. phosphoenolpyruvate carboxylase, EC 4.1.1.31
   Carbon dioxide + Water + Phosphoenolpyruvate => proton + Oxaloacetate + hydrogenphosphate  (cytosol)
   Genes: WP_001005548.1 or SEEN188_RS32190

Genes: WP_000286124.1, SEEN188_RS43665, SEEN188_RS25860, WP_000153505.1, WP_001097672.1, WP_000183991.1, SEEN188_RS41480, SEEN188_RS34125, SEEN188_RS37650, SEEN188_RS41965, SEEN188_RS33220, WP_000168439.1, WP_000120657.1, SEEN188_RS25290, WP_000095689.1, SEEN188_RS42115, WP_001173264.1, SEEN188_RS32380, SEEN188_RS37870, WP_000816284.1, SEEN188_RS29675, SEEN188_RS38115, SEEN188_RS38110, WP_000972955.1, SEEN188_RS27470, WP_000864928.1, SEEN188_RS36775, WP_000152557.1, SEEN188_RS37155, SEEN188_RS40810, WP_000095238.1, WP_001052772.1, SEEN188_RS41130, SEEN188_RS27900, SEEN188_RS44725, SEEN188_RS32560, WP_000009256.1, SEEN188_RS26650, WP_000013570.1, SEEN188_RS36125, WP_001237787.1, SEEN188_RS42535, SEEN188_RS41440, WP_000344299.1, SEEN188_RS29710, WP_000424187.1, SEEN188_RS31175, SEEN188_RS29970, SEEN188_RS32215, SEEN188_RS25295, SEEN188_RS32210, SEEN188_RS31180, SEEN188_RS29980, SEEN188_RS37170, SEEN188_RS31450, WP_001005548.1, SEEN188_RS32190, SEEN188_RS27370, WP_000855343.1, SEEN188_RS39045, WP_000428751.1, SEEN188_RS42110, WP_000582925.1, WP_000086692.1, SEEN188_RS41765, WP_000815309.1

Subsystem: Pyruvate metabolism